beta-Alanine metabolism in Thermococcus gammatolerans (strain DSM 15229 / JCM 11827 / EJ3)
Subsystem of Path2Models BMID000000141795, a genome-scale metabolic model of Thermococcus gammatolerans (strain DSM 15229 / JCM 11827 / EJ3). It holds 3 reactions and 5 genes.
The model assigns no subsystems; reactions are grouped by the KEGG pathway of their KEGG reaction, so a group may be only a fragment of its pathway. Arrows are two-way because the pipeline did not curate directions.

- H(+) + 5'-S-methyl-5'-thioadenosine + spermine(4+) <-> spermidine(3+) + S-adenosylmethioninaminium in the intracellular. S-adenosylmethioninamine:spermidine 3-aminopropyltransferase (EC 2.5.1.16, 2.5.1.22), encoded by speE [TGAM_0583]. KEGG R02869.
- 3-oxopropanoate + L-glutamate <-> beta-alanine zwitterion + 2-oxoglutarate in the intracellular. beta-alanine:2-oxoglutarate aminotransferase (EC 2.6.1.19, 2.6.1.55), encoded by TGAM_RS00910 [TGAM_0179] or TGAM_RS01550 [TGAM_0307] or MetaCyc_GHFT_183_MONOMER or MetaCyc_GHFT_311_MONOMER. KEGG R00908.
- 3-oxopropanoate + L-alanine zwitterion <-> beta-alanine zwitterion + pyruvate in the intracellular. L-Alanine:3-oxopropanoate aminotransferase (EC 2.6.1.18), encoded by TGAM_RS00910 [TGAM_0179] or TGAM_RS01550 [TGAM_0307]. KEGG R00907.

Genes: speE, TGAM_RS00910, TGAM_RS01550, MetaCyc_GHFT_183_MONOMER, MetaCyc_GHFT_311_MONOMER